SRR9220139.asm1 (Gibbons-Lab/2021_microbiome_course_data): Amino Acid Metabolism
Organism: an organism or community that the file does not name
44 reactions and 20 genes.
The model file names no subsystems; reactions are grouped by the subsystem or pathway that their identifiers have in BiGG, VMH, KEGG or MetaCyc, so a group may be only a fragment of its pathway.

reaction | equation | compartment | EC | gene rule | PMID
2MBALDH: 2 methylbutanal dehydrogenase acid forming | 2 methylbutyraldehyde + H2O + Nicotinamide adenine dinucleotide ⇌ 2 methyl butanoic acid + 2 H+ + Nicotinamide adenine dinucleotide - reduced | cytosol | - | - | -
ACLS_b: Acetolactate synthase | (S)-2-Acetolactate + Thiamine diphosphate ⇌ Hydroxy ethyl Thiamin diphosphate + Pyruvate | cytosol | 2.2.1.6 | k141_115_4 | -
ACSERHS: O3-Acetyl-L-serine acetate-lyase (adding hydrogen sulfide) | O-Acetyl-L-serine + Reduced thioredoxin + Thiosulfate → Acetate + L-Cysteine + Sulfite + Oxidized thioredoxin + H+ | cytosol | - | k141_219_12 | -
ASPTA4: Aspartate transaminase | 2-Oxoglutarate + L-Cysteine → L-Glutamate + Mercaptopyruvate | cytosol | - | k141_153_104 | -
AMPEP5: Aminopeptidase | Ala L glu L + H2O ⇌ L-Alanine + L-Glutamate | cytosol | - | k141_196_10 | -
ALAD_L: L-alanine dehydrogenase | L-Alanine + H2O + Nicotinamide adenine dinucleotide → H+ + Nicotinamide adenine dinucleotide - reduced + Ammonium + Pyruvate | cytosol | 1.4.1.1 | k141_125_9 | -
AMPEP12: Aminopeptidase | Ala-Gln + H2O ⇌ L-Alanine + L-Glutamine | cytosol | - | k141_196_10 | -
AMPEP13: Aminopeptidase | Ala L asp L + H2O ⇌ L-Alanine + L-Aspartate | cytosol | - | k141_196_10 | -
AMPEP14: Aminopeptidase | H2O + H+ + Met L ala L C8H16N2O3S ⇌ L-Alanine + L-Methionine | cytosol | - | k141_196_10 | -
AMPEP2: Aminopeptidase | Ala-L-Thr-L + H2O ⇌ L-Alanine + L-Threonine | cytosol | - | k141_196_10 | -
AMPEP4: Aminopeptidase | L-alanylglycine + H2O ⇌ L-Alanine + Glycine | cytosol | - | k141_196_10 | -
AMPEP6: Aminopeptidase | Ala-Leu + H2O ⇌ L-Alanine + L-Leucine | cytosol | - | k141_196_10 | -
AMPEP7: Aminopeptidase | Ala-His + H2O ⇌ L-Alanine + L-Histidine | cytosol | - | k141_196_10 | -
GLYLEUAP: Gly-Leu aminopeptidase | Gly-Leu + H2O ⇌ Glycine + L-Leucine + H+ | cytosol | - | k141_196_10 | -
AMPEP1: Aminopeptidase | Gly asn L + H2O ⇌ L-Asparagine + Glycine | cytosol | - | k141_196_10 | -
AMPEP10: Aminopeptidase | Gly asp L + H2O ⇌ L-Aspartate + Glycine | cytosol | - | k141_196_10 | -
AMPEP3: Aminopeptidase | Gly-Gln + H2O ⇌ L-Glutamine + Glycine | cytosol | - | k141_196_10 | -
CBPS_1: Carbamoyl-phosphate synthase (glutamine-hydrolysing) | 2 ATP + L-Glutamine + H2O + Bicarbonate → 2 ADP + Carbamoyl phosphate + L-Glutamate + 2 H+ + Phosphate | cytosol | - | k141_263_78 and k141_263_79 | -
OCBT_2: Ornithine carbamoyltransferase | Carbamoyl phosphate + Ornithine ⇌ L-Citrulline + H+ + Phosphate | cytosol | - | k141_167_2 | -
AMPEP8: Aminopeptidase | Gly glu L + H2O ⇌ L-Glutamate + Glycine | cytosol | - | k141_196_10 | -
AMPEP9: Aminopeptidase | Gly-Met + H2O ⇌ Glycine + L-Methionine | cytosol | - | k141_196_10 | -
GLYCYSAP: Gly-Cys aminopeptidase | Gly-Cys + H2O ⇌ L-Cysteine + Glycine + H+ | cytosol | - | k141_196_10 | -
GLYPHEAP: Gly-Phe aminopeptidase | Gly-Phe + H2O ⇌ Glycine + L-Phenylalanine + H+ | cytosol | - | k141_196_10 | -
GLYTYRAP: Gly-Try aminopeptidase | Gly-Tyr + H2O ⇌ Glycine + L-Tyrosine + H+ | cytosol | - | k141_196_10 | -
STPT2: Threonine phosphotransferase | O-Phospho-L-serine + L-Threonine → L-Serine + L-Threonine O-3-phosphate | cytosol | - | k141_218_56 | -
AMPEP11: Aminopeptidase | Gly pro L C7H12N2O3 + H2O → Glycine + H+ + L-Proline | cytosol | - | k141_196_10 | -
PRO1y: Proline oxidase (L-proline, NADP) | Nicotinamide adenine dinucleotide phosphate + L-Proline → 1-Pyrroline-5-carboxylate + 2 H+ + Nicotinamide adenine dinucleotide phosphate - reduced | cytosol | 1.5.1.2 | k141_226_121 | -
AMPEP15: Aminopeptidase | H2O + Proline-histidine-glutamine tripeptide → L-Glutamate + L-Histidine + L-Proline | cytosol | - | k141_196_10 | -
AMPEP16: Aminopeptidase | H2O + Lysine-glutamine-glycine tripeptide → L-Glutamate + Glycine + L-Lysine | cytosol | - | k141_196_10 | -
AMPEP17: Aminopeptidase | Glycine-glycine-glutamine tripeptide + H2O → L-Glutamine + 2 Glycine | cytosol | - | k141_196_10 | -
AMPEP18: Aminopeptidase | H2O + Serine-glutamine-glycine tripeptide → L-Glutamate + Glycine + L-Serine | cytosol | - | k141_196_10 | -
ASAD_1: Aspartate-semialdehyde dehydrogenase | 4-Phospho-L-aspartate + Nicotinamide adenine dinucleotide phosphate - reduced + H+ ⇌ L-Aspartate 4-semialdehyde + Nicotinamide adenine dinucleotide phosphate + Phosphate | cytosol | - | k141_153_135 | -
CYSGL: Cystathionine gamma-lyase | O-Acetyl-L-serine + L-Homocysteine → Acetate + L-Cystathionine + H+ | cytosol | - | k141_76_43 | -
DHQS_2: 3-dehydroquinate synthase | 2-Dehydro-3-deoxy-D-arabino-heptonate 7-phosphate → 3-Dehydroquinate + Phosphate | cytosol | - | k141_218_46 | -
HCITS: Homocitrate synthase | Acetyl-CoA + 2-Oxoglutarate + H2O + 2 H+ → Coenzyme A + 2 Hydroxybutane 1 2 4 tricarboxylate C7H7O7 | cytosol | - | k141_263_36 | -
LHISO: L-Histidinol NAD oxidoreductase | L-Histidinol + Nicotinamide adenine dinucleotide → H+ + L-Histidinal + Nicotinamide adenine dinucleotide - reduced | cytosol | - | k141_198_70 | -
LHIST: L-Histidinal NAD oxidoreductase | H2O + L-Histidinal + Nicotinamide adenine dinucleotide → 2 H+ + L-Histidine + Nicotinamide adenine dinucleotide - reduced | cytosol | - | k141_198_70 | -
MHPGLUT2: 5-methyltetrahydropteroyltriglutamate methyltransferase | S-Adenosyl-L-homocysteine + H+ + 5 Methyltetrahydropteroyltri L glutamate C25H36N8O12 ⇌ S-Adenosyl-L-methionine + Tetrahydropteroyltri L glutamate C24H34N8O12 | cytosol | - | k141_115_61 | -
PRATPP_1: Phosphoribosyl-ATP pyrophosphatase | H2O + 1-(5-Phosphoribosyl)-ATP → Diphosphate + 1-(5-Phosphoribosyl)-AMP + H+ | cytosol | - | k141_198_64 | -
PSCVT_1: 3-phosphoshikimate 1-carboxyvinyltransferase | Phosphoenolpyruvate + Shikimate 5-phosphate ⇌ 5-O-(1-Carboxyvinyl)-3-phosphoshikimate + Phosphate | cytosol | - | k141_62_1 | -
PTAILE: 2 oxobutanoyl coa phosphotransacetylation | 2-Methylbutanoyl-CoA + Phosphate → 2 methylbutanoyl p + Coenzyme A | cytosol | - | k141_153_111 | -
ACKILE: 2 methylbutanoyl p acyl kinase | 2 methylbutanoyl p + ADP → 2 methyl butanoic acid + ATP | cytosol | - | k141_153_110 | -
PUTA3 | L-Glutamate 5-semialdehyde + H2O + Nicotinamide adenine dinucleotide → L-Glutamate + 2 H+ + Nicotinamide adenine dinucleotide - reduced | cytosol | 1.2.1.88, 1.5.1.12 | k141_226_121 | -
STPT1: Phosphoserine:homoserine phosphotransferase | L-Homoserine + O-Phospho-L-serine → O-Phospho-L-homoserine + L-Serine | cytosol | - | k141_218_56 | -

Genes: k141_153_110, k141_115_4, k141_219_12, k141_125_9, k141_196_10, k141_153_135, k141_153_104, k141_263_78, k141_263_79, k141_76_43, k141_218_46, k141_263_36, k141_198_70, k141_115_61, k141_167_2, k141_198_64, k141_226_121, k141_62_1, k141_153_111, k141_218_56